Toluene degradation in Bacillus subtilis (strain BSn5)
Subsystem of Path2Models BMID000000140379, a genome-scale metabolic model of Bacillus subtilis (strain BSn5). It holds 1 reaction and 1 gene.
The model assigns no subsystems; reactions are grouped by the KEGG pathway of their KEGG reaction, so a group may be only a fragment of its pathway. Arrows are two-way because the pipeline did not curate directions.

1. R05599, EC 4.2.1.-
   H2O + (E)-2-benzylidenesuccinyl-CoA(5-) <-> 2-carboxymethyl-3-hydroxyphenylpropionyl-CoA  (intracellular)
   Genes: MetaCyc_GHCY_1487_MONOMER